Exchange and demand reactions in Escherichia coli str. K-12 substr. MG1655
Subsystem of edd-s34l368t13-arcA-1L (JBEI/edd), a genome-scale metabolic model of Escherichia coli str. K-12 substr. MG1655. It holds 330 reactions.

Boundary reactions, cytoplasm, leaves the system: p-Cresol; 5'-deoxyribose; Aminoacetaldehyde; S-Adenosyl-4-methylthio-2-oxobutanoate; (2R,4S)-2-methyl-2,3,3,4-tetrahydroxytetrahydrofuran; Oxamate.

Boundary reactions, extracellular, leaves the system: (R)-Propane-1,2-diol; (S)-Propane-1,2-diol; 1,4-alpha-D-glucan; 1,5-Diaminopentane; 2',3'-Cyclic AMP; 2',3'-Cyclic CMP; 2',3'-Cyclic GMP; 2',3'-Cyclic UMP; 2,3-diaminopropionate; meso-2,6-Diaminoheptanedioate; 2-Dehydro-3-deoxy-D-gluconate; 3,4-Dihydroxyphenylacetaldehyde; 3'-AMP; 3'-cmp; 3'-GMP; 3-hydroxycinnamic acid; 3-Hydroxypropanoate; 3-(3-hydroxy-phenyl)propionate; 3'-UMP; 4-Aminobutanoate; 4-Hydroxyphenylacetaldehyde; 5-Dehydro-D-gluconate; 5-Methylthio-D-ribose; L-alanine-D-glutamate; L-alanine-D-glutamate-meso-2,6-diaminoheptanedioate; L-alanine-D-glutamate-meso-2,6-diaminoheptanedioate-D-alanine; L-alanine-L-glutamate; Acetate; Acetoacetate; Acetaldehyde; N-Acetyl-D-galactosamine; N-Acetyl-D-galactosamine 1-phosphate; N-Acetyl-D-glucosamine; N-Acetyl-D-glucosamine 1-phosphate; N-Acetyl-D-mannosamine; N-Acetylmuramate; N-Acetylneuraminate; 4-Amino-4-deoxy-L-arabinose modified core oligosaccharide lipid A; O-Acetyl-L-serine; Adenine; Adenosine; Adenosylcobalamin; silver; Agmatine; 2-Oxoglutarate; beta-Alanine; D-Alanine; L-Alanine; D-Alanyl-D-alanine; D-Allose; Allantoin; AMP; N-Acetyl-D-glucosamine(anhydrous)N-Acetylmuramic acid; L-Arabinose; Arbutin; aerobactin minus Fe3; Aerobactin; L-Arginine; L-Ascorbate; L-Asparagine; arsenite; L-Aspartate; Biotin; Butyrate (n-C4:0); butanesulfonate; Cobinamide; Cadmium; Cys-Gly; Choline; N,N'-diacetylchitobiose; Citrate; Chloramphenicol; CMP; CO2; core oligosaccharide lipid A; core oligosaccharide lipid A diphosphate; coprogen; coprogen unloaded (no Fe(III)); L-Carnitine; D-Carnitine; Cytosine; Cu+; Hydrogen cyanide; Cyanate; D-Cysteine; L-Cysteine; Cytidine; Deoxyadenosine; dAMP; Decanoate (n-C10:0); dCMP; Deoxycytidine; Dodecanoate (n-C12:0); dGMP; Deoxyguanosine; Dihydroxyacetone; dIMP; Deoxyinosine; Dimethyl sulfide; Dimethyl sulfoxide; Dopamine; doxorubicin; dTMP; dUMP; Deoxyuridine; (enterobacterial common antigen)x4 core oligosaccharide lipid A; phosphoethanolamine KDO(2)-lipid (A); Enterochelin; Ethanolamine; ethanesulfonate; Ethanol; D-Fructose 6-phosphate; Formaldehyde; Fe(III)dicitrate; ferric 2,3-dihydroxybenzoylserine; Fe(III)hydroxamate; Fe(III)hydoxamate, unloaded; Ferrichrome; Ferrichrome minus Fe(III); Fe-enterobactin; ferroxamine; ferroxamine minus Fe(3); Formate; D-Fructose; fructoselysine; D-Fructuronate; L-Fucose; Fumarate; fusidic acid; D-Glucose 1-phosphate; sn-Glycero-3-phosphocholine; sn-Glycero-3-phosphoethanolamine; Glycerophosphoglycerol; sn-Glycero-3-phospho-1-inositol; Glycerophosphoserine; D-Glucose 6-phosphate; D-Galactose; beta D-Galactose; alpha-D-Galactose 1-phosphate; D-Galactarate; D-Galactonate; L-Galactonate; Galactitol; D-Galacturonate; D-Glucosamine; D-Glucosamine 6-phosphate; gamma-butyrobetaine; GDP; D-Gluconate; D-Glucarate.

Boundary reactions, extracellular, leaves the system: D-Glucuronate; D-Glucuronate 1-phosphate; L-Glutamine; L-Glutamate; Glycine; D-Glyceraldehyde; Glycine betaine; Glycerol; (R)-Glycerate; Glycerol 2-phosphate; Glycerol 3-phosphate; Glycolate; GMP; Guanosine; Oxidized glutathione; Reduced glutathione; GTP; Guanine; H2; Hydrogen peroxide; Hydrogen sulfide; hepta-acylated core oligosaccharide lipid A (E. coli); hepta-acylated KDO(2)-lipid (A); Hexadecanoate (n-C16:0); Hexadecenoate (n-C16:1); Hg2+; L-Histidine; L-Homoserine; Hexanoate (n-C6:0); Hypoxanthine; L-Idonate; L-Isoleucine; IMP; Indole; myo-Inositol; Inosine; Isethionic acid; KDO(2)-lipid IV(A); D-Lactate; L-Lactate; Lactose; L-Leucine; KDO(2)-lipid (A); cold adapted KDO(2)-lipid (A); Lipoate; L-Lysine; L-Lyxose; D-Malate; L-Malate; Maltose; Maltohexaose; Maltopentaose; Maltotriose; Maltotetraose; D-Mannose; D-Mannose 6-phosphate; 2(alpha-D-Mannosyl)-D-glycerate; Melibiose; Methanol; D-Methionine; L-Methionine; L-methionine-R-sulfoxide; L-Methionine Sulfoxide; minocycline; myo-Inositol hexakisphosphate; S-Methyl-L-methionine; D-Mannitol; methanesulfonate; Nitrous oxide; Nicotinate; NMN; Nitric oxide; Nitrite; Nitrate; novobiocin; (O16 antigen)x4 core oligosaccharide lipid A; Superoxide anion; octadecanoate (n-C18:0); octadecenoate (n-C18:1); octanoate (n-C8:0); Ornithine; Orotate; Phenylacetaldehyde; Phenethylamine; L-Phenylalanine; Protoheme; (R)-Pantothenate; Propionate (n-C3:0); Propanal; Phenylpropanoate; Phosphonate; L-Proline; L-Prolinylglycine; psicoselysine; O-Phospho-L-serine; Putrescine; Pyridoxamine; Pyridoxal; Pyridoxine; Quinate; alpha-D-Ribose 5-phosphate; rifampin; D-Ribose; L-Rhamnose; D-Sorbitol; D-Serine; L-Serine; Shikimate; sulfur dioxide; Sulfite; Spermidine; Succinate; Sucrose; sulfoacetate; D-tartrate; L-tartrate; Taurine; Thiocyanate; Thiamin; L-Threonine; L-Threonine O-3-phosphate; Thymine; Thymidine; trimethylamine; Trimethylamine N-oxide; Trehalose; L-Tryptophan; Thiosulfate; tetradecanoate (n-C14:0); tetradecenoate (n-C14:1); tetracycline; Tyramine; L-Tyrosine; Phosphotyrosine; UDP-N-acetyl-D-glucosamine; UDP-N-acetyl-D-galactosamine; UDPglucose; UDPgalactose; UDP-D-glucuronate; UMP; Uracil; Urea; Uridine; L-Valine; Xanthine; Xanthosine 5'-phosphate; Xanthosine; D-Xylose; L-Xylulose.

Boundary reactions, extracellular, both ways: Calcium; Cob(I)alamin; Chloride; Co2+; Cu2+; Fe2+; Fe3+; H+; H2O; potassium; magnesium; Mn2+; Molybdate; Sodium; Ammonium; nickel; Phosphate; Selenate; selenite; Sulfate; tungstate; Zinc.

Boundary reactions, extracellular, enters the system: D-Glucose; O2.

Boundary reactions, extracellular, closed by default: Pyruvate.